Valine, leucine and isoleucine degradation in Pseudomonas aeruginosa PAO1
Subsystem of genome-scale metabolic model for Pseudomonas aeruginosa PAO1 (medeirosfilho1/Integration-paeruginosa), a genome-scale metabolic model of Pseudomonas aeruginosa PAO1. It holds 33 reactions and 45 genes.

reaction | equation | compartment | EC | gene rule | PMID
rxn00656: L-Alanine:3-oxopropanoate aminotransferase | Pyruvate + beta-Alanine ⇌ L-Alanine + 3-Oxopropanoate | cytosol | 2.6.1.18 | (PA0132) or (PA5313) | -
rxn02925: L-Alanine:3-oxopropanoate aminotransferase | Pyruvate + L-3-Amino-isobutyrate ⇌ L-Alanine + 3-Oxo-2-methylpropanoate | cytosol | 2.6.1.18 | (PA0132) or (PA5313) | -
rxn00671: 2-Methyl-3-oxopropanoate:NAD+ oxidoreductase (CoA-propanoylating) | NAD + CoA + 3-Oxo-2-methylpropanoate → NADH + CO2 + Propionyl-CoA | cytosol | 1.2.1.27 | (PA0130) or (PA0747) or (mmsA) | -
rxn01355: Propanoyl-CoA:carboxylase (ADP-forming) | ATP + Propionyl-CoA + H2CO3 → ADP + Phosphate + H+ + D-methylmalonyl-CoA | cytosol | 6.4.1.3 | (liuD and liuB) or (accD and accA) | -
rxn01996: (R)-2-Methyl-3-oxopropanoyl-CoA 2-epimerase | D-methylmalonyl-CoA ⇌ L-methylmalonyl-CoA | cytosol | 5.1.99.1 | null | -
rxn00602: (R)-2-Methyl-3-oxopropanoyl-CoA CoA-carbonylmutase | L-methylmalonyl-CoA → Succinyl-CoA | cytosol | 5.4.99.2 | null | -
rxn00290: Succinyl-CoA:3-oxo-acid CoA-transferase | Succinate + Acetoacetyl-CoA ⇌ Succinyl-CoA + Acetoacetate | cytosol | 2.8.3.5 | dhcA and dhcB | -
rxn00988: Acetoacetate:CoA ligase (AMP-forming) | ATP + CoA + H+ + Acetoacetate → PPi + AMP + Acetoacetyl-CoA | cytosol | 6.2.1.16 | PA1997 | -
rxn00991: (S)-3-Hydroxy-3-methylglutaryl-CoA acetoacetate-lyase | Acetyl-CoA + Acetoacetate ⇌ HMG-CoA | cytosol | 4.1.3.4 | liuE | -
rxn01504: (S)-3-Hydroxy-3-methylglutaryl-CoA hydro-lyase | H2O + 3-Methylglutaconyl-CoA ⇌ HMG-CoA | cytosol | 4.2.1.18 | liuC | -
rxn01480: 3-Hydroxy-2-methylpropanoate:NAD+ oxidoreductase | NAD + 3-Hydroxyisobutyrate ⇌ NADH + H+ + 3-Oxo-2-methylpropanoate | cytosol | 1.1.1.31 | (PA0743) or (PA1628) or (PA1737) or (faoA) or (mmsB) or (PA5188) | -
rxn02268: (S)-2-methylbutanoyl-CoA:oxygen 2,3-oxidoreductase | O2 + 2 2-Methylbutyryl-CoA → 2 H2O + 2 Tiglyl-CoA | cytosol | 1.3.99.2 | (PA2550) or (PA2552) or (PA2815) | -
rxn02789: 2-Isopropylmalate hydro-lyase | H2O + 2-Isopropylmaleate ⇌ 2-Isopropylmalate | cytosol | 4.2.1.33 | (leuD) or (leuC) | -
rxn02811: 3-Isopropylmalate hydro-lyase | H2O + 2-Isopropylmaleate ⇌ 3-Isopropylmalate | cytosol | 4.2.1.33 | (leuD) or (leuC) | -
rxn03062: 3-Isopropylmalate:NAD+ oxidoreductase | NAD + 3-Isopropylmalate ⇌ NADH + H+ + 2-isopropyl-3-oxosuccinate | cytosol | 1.1.1.85 | leuB | -
rxn01208: 2-Oxo-4-methyl-3-carboxypentanoate decarboxylation | H+ + 2-isopropyl-3-oxosuccinate → CO2 + 4MOP | cytosol | - | none (spontaneous) | -
rxn00806: L-Leucine:2-oxoglutarate aminotransferase | L-Glutamate + 4MOP ⇌ 2-Oxoglutarate + L-Leucine | cytosol | 2.6.1.42, 2.6.1.6, 2.6.1.67 | ilvE | -
rxn01575: L-Isoleucine:2-oxoglutarate aminotransferase | L-Glutamate + 3MOP ⇌ 2-Oxoglutarate + L-Isoleucine | cytosol | 2.6.1.42 | ilvE | -
rxn00903: L-Valine:2-oxoglutarate aminotransferase | 2-Oxoglutarate + L-Valine ⇌ L-Glutamate + 3-Methyl-2-oxobutanoate | cytosol | 2.6.1.42, 2.6.1.6 | ilvE | -
rxn00902: 3-Carboxy-3-hydroxy-4-methylpentanoate 3-methyl-2-oxobutanoate-lyase | H2O + Acetyl-CoA + 3-Methyl-2-oxobutanoate → CoA + H+ + 2-Isopropylmalate | cytosol | 2.3.3.13, 4.1.3.12 | (PA1217) or (leuA) | -
rxn01045: L-Valine:NAD+ oxidoreductase(deaminating) | NADH + NH3 + H+ + 3-Methyl-2-oxobutanoate → H2O + NAD + L-Valine | cytosol | 1.4.1.-, 1.4.1.23, 1.4.1.9 | ldh | -
rxn09896: isoleucine dehydrogenase | H2O + NAD + L-Isoleucine ⇌ NADH + NH3 + H+ + (R)-2-Oxo-3-methylpentanoate | cytosol | 1.4.1.9 | ldh | -
rxn00804: L-leucine:NAD+ oxidoreductase(deaminating) | H2O + NAD + L-Leucine → NADH + NH3 + H+ + 4MOP | cytosol | 1.4.1.9 | ldh | -
rxn02889: 3-Methylcrotonoyl-CoA:carboxylase (ADP-forming) | ATP + H2CO3 + Dimethylacryloyl-CoA → ADP + Phosphate + H+ + 3-Methylglutaconyl-CoA | cytosol | 6.4.1.4 | liuD and liuB | -
rxn03433: (S)-3-Hydroxyisobutyryl-CoA hydrolase | H2O + (S)-3-Hydroxyisobutyryl-CoA → CoA + H+ + 3-Hydroxyisobutyrate | cytosol | 3.1.2.4 | PA0744 | -
rxn03435: (R)-2,3-Dihydroxy-3-methylpentanoate:NADP+ oxidoreductase | NADPH + H+ + (R)-3-Hydroxy-3-methyl-2-oxopentanoate ⇌ NADP + 2,3-Dihydroxy-3-methylvalerate | cytosol | 1.1.1.86 | ilvC | -
rxn03437: (R)-2,3-Dihydroxy-3-methylpentanoate hydro-lyase | 2,3-Dihydroxy-3-methylvalerate → H2O + 3MOP | cytosol | 4.2.1.9 | ilvD | -
rxn01573: L-Isoleucine:NAD+ oxidoreductase(deaminating) | NADH + NH3 + H+ + 3MOP → H2O + NAD + L-Isoleucine | cytosol | 1.4.1.9 | ldh | -
rxn09889: dihydroxy-acid dehydratase (2,3-dihydroxy-3-methylpentanoate) | 2,3-Dihydroxy-3-methylvalerate → H2O + (R)-2-Oxo-3-methylpentanoate | cytosol | 4.2.1.9 | ilvD | -
rxn08043: 2-aceto-2-hydroxybutanoate synthase | Pyruvate + H+ + 2-Oxobutyrate → CO2 + 2-Aceto-2-hydroxybutanoate | cytosol | 2.2.1.6 | (PA1417 and ilvH) or (PA2035 and ilvH) or (PA3506 and ilvH) or (PA4180 and ilvH) or (ilvH and ilvI) | -
rxn02867: 3-methylbutanoyl-CoA:enzyme N6-(dihydrolipoyl)lysine | Isovaleryl-CoA + Dihydrolipoamide ⇌ CoA + S-(3-Methylbutanoyl)-dihydrolipoamide | cytosol | 2.3.1.168 | bkdB | -
rxn01241: Dihydrolipoamide:NAD+ oxidoreductase | NAD + Dihydrolipoamide ⇌ NADH + H+ + Lipoamide | cytosol | 1.8.1.4 | lpdG and lpdV and lpd3 | -
rxn99805: D-valine:oxygen oxidoreductase(deaminating) | H2O + O2 + D-Valine → NH3 + H2O2 + 3-Methyl-2-oxobutanoate | cytosol | - | PA4548 | -